One subsystem of AGORA2 Enterococcus faecalis 599, a genome-scale metabolic model of Enterococcus faecalis 599, version 2.01: 17 reactions and 16 genes.

- S-Adenosyl-L-methionine + zymosterol <=> S-Adenosyl-L-homocysteine + Fecosterol + proton in the cytosol. S-Adenosyl-L-methionine:zymosterol C-methyltransferase, encoded by HMPREF1327_RS14465 or WP_002378281.1.
- S-Adenosyl-L-methionine + Cycloartenol <=> 24-Methylenecycloartanol + S-Adenosyl-L-homocysteine + proton in the cytosol. S-Adenosyl-L-methionine: Cycloartenol Methyltransferase, encoded by HMPREF1327_RS14465 or WP_002378281.1.
- S-Adenosyl-L-methionine + Apigenin <=> Acacetin + S-Adenosyl-L-homocysteine + proton in the cytosol. S-Adenosyl-L-methionine:5,7,4-trihydroxyflavone 4-O-methyltransferase, encoded by WP_002389616.1 or HMPREF1327_RS07605.
- Deoxylimonate + Water <=> Deoxylimononic acid D-ring-lactone + proton in the cytosol. Deoxylimonate A-ring-lactonohydrolase, encoded by HMPREF1327_RS07845.
- Caffeoyl-CoA + Pelargonidin 3,5-di-beta-D-glucoside <=> Coenzyme A + proton + Pelargonidin 3-glucoside 5-caffeoylglucoside in the cytosol. hydroxycinnamoyl-CoA:anthocyanidin 3,5-diglucoside 5-O-glucoside-6-O-hydroxycinnamoyltransferase, encoded by HMPREF1327_RS07055.
- Caffeoyl-CoA + Delphinidin 3,5-diglucoside <=> Coenzyme A + Delphinidin 3-glucoside 5-caffoyl-glucoside + proton in the cytosol. hydroxycinnamoyl-CoA:anthocyanidin 3,5-diglucoside 5-O-glucoside-6-O-hydroxycinnamoyltransferase, encoded by HMPREF1327_RS07055.
- 4-coumaroyl-CoA(4-) + Pelargonidin 3,5-di-beta-D-glucoside <=> Pelargonidin 3-O-beta-D-glucoside 5-O-(6-coumaroyl-beta-D-glucoside) + Coenzyme A in the cytosol. hydroxycinnamoyl-CoA:anthocyanidin 3,5-diglucoside 5-O-glucoside-6-O-hydroxycinnamoyltransferase, encoded by HMPREF1327_RS07055.
- 4-coumaroyl-CoA(4-) + Delphinidin 3,5-diglucoside <=> Delphinidin 3-O-beta-D-glucoside 5-O-(6-coumaroyl-beta-D-glucoside) + Coenzyme A in the cytosol. hydroxycinnamoyl-CoA:anthocyanidin 3,5-diglucoside 5-O-glucoside-6-O-hydroxycinnamoyltransferase, encoded by HMPREF1327_RS07055.
- Caffeoyl-CoA + Cyanin <=> Cyanidin 3-glucoside 5-caffeoylglucoside + Coenzyme A + proton in the cytosol. hydroxycinnamoyl-CoA:anthocyanidin 3,5-diglucoside 5-O-glucoside-6-O-hydroxycinnamoyltransferase, encoded by HMPREF1327_RS07055.
- 4-coumaroyl-CoA(4-) + Cyanin <=> Cyanidin 3-O-beta-D-glucoside 5-O-(6-coumaroyl-beta-D-glucoside) + Coenzyme A in the cytosol. hydroxycinnamoyl-CoA:anthocyanidin 3,5-diglucoside 5-O-glucoside-6-O-hydroxycinnamoyltransferase, encoded by HMPREF1327_RS07055.
- Nicotinamide adenine dinucleotide + (R)-Mandelate <=> Benzoylformate + proton + Nicotinamide adenine dinucleotide - reduced in the cytosol. (R)-mandelate:NAD+ 2-oxidoreductase, encoded by WP_002381968.1 or HMPREF1327_RS06310.
- Water + Nicotinamide adenine dinucleotide + (R)-(+)-Citronellal <=> Citronellate + 2 proton + Nicotinamide adenine dinucleotide - reduced in the cytosol. (R)-(+)-Citronellal:NAD+ Oxidoreductase, encoded by WP_002381968.1 or HMPREF1327_RS06310.
- Water + Nicotinamide adenine dinucleotide + (S)-3,7-Dimethyloct-6-enal <=> Citronellate + 2 proton + Nicotinamide adenine dinucleotide - reduced in the cytosol. (S)-(-)-Citronellal:NAD+ Oxidoreductase, encoded by WP_002381968.1 or HMPREF1327_RS06310.
- Nicotinamide adenine dinucleotide phosphate + Thiomorpholine 3-carboxylate <=> 3,4-Dehydrothiomorpholine-3-carboxylate + proton + Nicotinamide adenine dinucleotide phosphate - reduced in the cytosol. thiomorpholine-3-carboxylate:NADP+ 5,6-oxidoreductase, encoded by WP_002363762.1 or WP_002360528.1 or WP_002357432.1.
- Nicotinamide adenine dinucleotide + Thiomorpholine 3-carboxylate <=> 3,4-Dehydrothiomorpholine-3-carboxylate + proton + Nicotinamide adenine dinucleotide - reduced in the cytosol. thiomorpholine-3-carboxylate:NAD+ 5,6-oxidoreductase, encoded by WP_002363762.1 or WP_002360528.1 or WP_002357432.1.
- Violaxanthin <=> Neoxanthin in the cytosol. violaxanthin-neoxanthin isomerase (epoxide-opening), encoded by WP_002359138.1 or WP_002364444.1 or WP_002358330.1 or WP_002356494.1 or HMPREF1327_RS07645.
- 9-cis-Neoxanthin <=> 9-cis-Violaxanthin in the cytosol. violaxanthin-neoxanthin isomerase (epoxide-opening), encoded by HMPREF1327_RS07645 or WP_002356494.1 or WP_002364444.1 or WP_002358330.1 or WP_002359138.1.

Subsystem: Flavonoid, isoflavonoid, and polyphenol metabolism